SO4ASSIM-PWY2 in an organism or community that the file does not name
Subsystem of A_muciniphila_BAA835 (cumbof/muODE), a genome-scale metabolic model of an organism or community that the file does not name. It holds 8 reactions and 3 genes.

1. ATP:sulfate adenylyltransferase, EC 2.7.7.4
   ATP + Sulfate <=> PPi + APS  (cytosol)
   Genes: NC_010655_1_1300 and NC_010655_1_1301

2. ATP:adenylylsulfate 3'-phosphotransferase, EC 2.7.1.25
   ATP + APS => H+ + ADP + 3-phosphoadenylylsulfate  (cytosol)
   Genes: NC_010655_1_1300

3. adenosine 3',5'-bisphosphate,sulfite:oxidized-thioredoxin oxidoreductase (3'-phosphoadenosine-5'-phosphosulfate -forming), EC 1.8.4.8
   3-phosphoadenylylsulfate + trdrd => H+ + Adenosine 3-5-bisphosphate + Sulfite + trdox  (cytosol)

4. hydrogen-sulfide:NADP+ oxidoreductase, EC 1.8.1.2
   3 H+ + 3 NADPH + Sulfite => 3 H2O + 3 NADP + H2S  (cytosol)
   Genes: NC_010655_1_1296

5. phosphoadenylyl-sulfate reductase (glutaredoxin), EC 1.8.4.8
   3-phosphoadenylylsulfate + glutaredoxin (reduced) => H+ + Adenosine 3-5-bisphosphate + Sulfite + glutaredoxin (oxidized)  (cytosol)

6. Hydrogen selenide:NADP+ oxidoreductase, EC 1.8.1.2
   3 H2O + 4 NADP + Selenide <=> 2 H+ + 4 NADPH + Selenite  (cytosol)
   Genes: NC_010655_1_1296

7. ATP:selenate adenylyltransferase, EC 2.7.7.4
   ATP + Selenate => PPi + H+ + Adenylylselenate  (cytosol)
   Genes: NC_010655_1_1300 and NC_010655_1_1301

8. ATP:adenylylsulfate 3'-phosphotransferase, EC 2.7.1.25
   ATP + Adenylylselenate => H+ + ADP + 3'-Phosphoadenylylselenate  (cytosol)
   Genes: NC_010655_1_1300

Genes: NC_010655_1_1300, NC_010655_1_1301, NC_010655_1_1296